Reactions with no subsystem in Psychrobacter sp. (part 1 of 3)
Subsystem of Psychrobacter_sp__S40_bc35__testmultiplegenomes_RAST_fbamodel_SEED_model (TheMEMOLab/SalmonMicrobialGenomeAtlas_SMGA), a genome-scale metabolic model of Psychrobacter sp.. It holds 297 reactions and 240 genes.

1. succinate dehyrdogenase (rxn10126_c0)
   FADH2 + Ubiquinone-8 -> FAD + H+ + Ubiquinol-8  (cytosol_0)
   Genes: Psychrobacter_sp._S40_bc35__testmultiplegenomes.RAST.CDS.1140 or Psychrobacter_sp._S40_bc35__testmultiplegenomes.RAST.CDS.1141

2. lactate oxidation (rxn08792_c0), EC 1.1.2.3
   L-Lactate + Ubiquinone-8 -> Pyruvate + Ubiquinol-8  (cytosol_0)
   Genes: Psychrobacter_sp._S40_bc35__testmultiplegenomes.RAST.CDS.199

3. D-Amino acid dehydrogenase (rxn08291_c0), EC 1.4.99.1
   H2O + FAD + H+ + D-Alanine <-> NH3 + Pyruvate + FADH2  (cytosol_0)
   Genes: Psychrobacter_sp._S40_bc35__testmultiplegenomes.RAST.CDS.2909

4. D glucose 6 phosphate aldose ketose isomerase (rxn00558_c0), EC 5.3.1.9
   D-glucose-6-phosphate <-> D-fructose-6-phosphate  (cytosol_0)
   Genes: Psychrobacter_sp._S40_bc35__testmultiplegenomes.RAST.CDS.1159

5. 3-Hydroxy-2-methylpropanoate:NAD+ oxidoreductase (rxn01480_c0), EC 1.1.1.31
   NAD + 3-Hydroxyisobutyrate <-> NADH + H+ + 3-Oxo-2-methylpropanoate  (cytosol_0)
   Genes: (Psychrobacter_sp._S40_bc35__testmultiplegenomes.RAST.CDS.616 or Psychrobacter_sp._S40_bc35__testmultiplegenomes.RAST.CDS.1918 or Psychrobacter_sp._S40_bc35__testmultiplegenomes.RAST.CDS.2280) or Psychrobacter_sp._S40_bc35__testmultiplegenomes.RAST.CDS.2353

6. 2-Methyl-3-oxopropanoate:NAD+ oxidoreductase (CoA-propanoylating) (rxn00671_c0), EC 1.2.1.27
   NAD + CoA + 3-Oxo-2-methylpropanoate <-> NADH + CO2 + Propionyl-CoA  (cytosol_0)
   Genes: Psychrobacter_sp._S40_bc35__testmultiplegenomes.RAST.CDS.2349

7. Dihydrolipoamide:NAD+ oxidoreductase (rxn01241_c0), EC 1.8.1.4
   NAD + Dihydrolipoamide <-> NADH + H+ + Lipoamide  (cytosol_0)
   Genes: (Psychrobacter_sp._S40_bc35__testmultiplegenomes.RAST.CDS.1148 or Psychrobacter_sp._S40_bc35__testmultiplegenomes.RAST.CDS.1147) or Psychrobacter_sp._S40_bc35__testmultiplegenomes.RAST.CDS.2117

8. protein dithiol NADP plus oxidoreductase (rxn06526_c0), EC 1.8.1.8
   NADP + Protein dithiol <-> NADPH + H+ + Protein disulfide  (cytosol_0)
   Genes: Psychrobacter_sp._S40_bc35__testmultiplegenomes.RAST.CDS.1365 or Psychrobacter_sp._S40_bc35__testmultiplegenomes.RAST.CDS.1364

9. Ferredoxin:NADP+ oxidoreductase (rxn05937_c0), EC 1.18.1.2
   NADP + H+ + Reducedferredoxin -> NADPH + Oxidizedferredoxin  (cytosol_0)
   Genes: Psychrobacter_sp._S40_bc35__testmultiplegenomes.RAST.CDS.2931 or Psychrobacter_sp._S40_bc35__testmultiplegenomes.RAST.CDS.1822

10. hydrogen ferredoxin oxidoreductase (rxn05759_c0), EC 1.12.7.2, 1.12.99.-
   2 H+ + 2 Reducedferredoxin <-> 2 Oxidizedferredoxin + H2  (cytosol_0)
   Genes: Psychrobacter_sp._S40_bc35__testmultiplegenomes.RAST.CDS.1417 or Psychrobacter_sp._S40_bc35__testmultiplegenomes.RAST.CDS.2184 or Psychrobacter_sp._S40_bc35__testmultiplegenomes.RAST.CDS.2185

11. FACOAL160(ISO) (rxn05250_c0), EC 6.2.1.3
   ATP + CoA + fa6 -> PPi + AMP + fa6coa  (cytosol_0)
   Genes: Psychrobacter_sp._S40_bc35__testmultiplegenomes.RAST.CDS.1242 or Psychrobacter_sp._S40_bc35__testmultiplegenomes.RAST.CDS.1243 or Psychrobacter_sp._S40_bc35__testmultiplegenomes.RAST.CDS.531 or Psychrobacter_sp._S40_bc35__testmultiplegenomes.RAST.CDS.1920 or Psychrobacter_sp._S40_bc35__testmultiplegenomes.RAST.CDS.2692 or Psychrobacter_sp._S40_bc35__testmultiplegenomes.RAST.CDS.532 or Psychrobacter_sp._S40_bc35__testmultiplegenomes.RAST.CDS.2691

12. isohexadecanoyl-glycerol-3-phosphate O-acyltransferase (rxn10210_c0), EC 2.3.1.15
   Glycerol-3-phosphate + fa6coa -> CoA + 1-isohexadecanoyl-sn-glycerol 3-phosphate  (cytosol_0)
   Genes: Psychrobacter_sp._S40_bc35__testmultiplegenomes.RAST.CDS.1192

13. Acyl carrier protein acetyltransferase (rxn05457_c0)
   CoA + Myristoyl-ACP <-> Myristoyl-CoA + ACP  (cytosol_0)
   Genes: Psychrobacter_sp._S40_bc35__testmultiplegenomes.RAST.CDS.1723

14. myristoyl CoA hydrolase (rxn08441_c0), EC 3.1.2.2
   H2O + Myristoyl-CoA -> CoA + H+ + Myristic acid  (cytosol_0)
   Genes: Psychrobacter_sp._S40_bc35__testmultiplegenomes.RAST.CDS.688

15. Lysophospholipase L2 (2-acylglycerophosphoethanolamine, n-C14:0) (rxn08839_c0), EC 3.1.1.5
   H2O + 2-Acyl-sn-glycero-3-phosphoethanolamine tetradecanoyl <-> H+ + Glycerophosphoethanolamine + Myristic acid  (cytosol_0)
   Genes: Psychrobacter_sp._S40_bc35__testmultiplegenomes.RAST.CDS.76 or Psychrobacter_sp._S40_bc35__testmultiplegenomes.RAST.CDS.2074 or Psychrobacter_sp._S40_bc35__testmultiplegenomes.RAST.CDS.2075

16. Lysophospholipase L1 (2-acylglycerophosphoethanolamine, n-C16:1) (periplasm) (rxn08807_c0), EC 3.1.1.5
   H2O + 1-Acyl-sn-glycero-3-phosphoethanolamine hexadec-9-enoyl <-> H+ + Glycerophosphoethanolamine + hexadecenoate  (cytosol_0)
   Genes: Psychrobacter_sp._S40_bc35__testmultiplegenomes.RAST.CDS.76 or Psychrobacter_sp._S40_bc35__testmultiplegenomes.RAST.CDS.2075 or Psychrobacter_sp._S40_bc35__testmultiplegenomes.RAST.CDS.2074

17. Lysophospholipase L2 (2-acylglycerophosphoethanolamine, n-C12:0) (rxn08838_c0), EC 3.1.1.5
   H2O + 2-Acyl-sn-glycero-3-phosphoethanolamine dodecanoyl <-> H+ + Glycerophosphoethanolamine + ddca  (cytosol_0)
   Genes: Psychrobacter_sp._S40_bc35__testmultiplegenomes.RAST.CDS.76 or Psychrobacter_sp._S40_bc35__testmultiplegenomes.RAST.CDS.2075 or Psychrobacter_sp._S40_bc35__testmultiplegenomes.RAST.CDS.2074

18. Lysophospholipase L2 (2-acylglycerophosphoethanolamine, n-C16:0) (rxn08841_c0), EC 3.1.1.5
   H2O + 2-Acyl-sn-glycero-3-phosphoethanolamine (n-C16:0) <-> H+ + Palmitate + Glycerophosphoethanolamine  (cytosol_0)
   Genes: Psychrobacter_sp._S40_bc35__testmultiplegenomes.RAST.CDS.2075 or Psychrobacter_sp._S40_bc35__testmultiplegenomes.RAST.CDS.2074 or Psychrobacter_sp._S40_bc35__testmultiplegenomes.RAST.CDS.76

19. Lysophospholipase L1 (2-acylglycerophosphotidate, n-C16:0) (periplasm) (rxn08799_c0), EC 3.1.1.5
   H2O + 1-hexadecanoyl-sn-glycerol 3-phosphate <-> 2 H+ + Glycerol-3-phosphate + Palmitate  (cytosol_0)
   Genes: Psychrobacter_sp._S40_bc35__testmultiplegenomes.RAST.CDS.2074 or Psychrobacter_sp._S40_bc35__testmultiplegenomes.RAST.CDS.2075 or Psychrobacter_sp._S40_bc35__testmultiplegenomes.RAST.CDS.76

20. glycerol-3-phosphate dehydrogenase (menaquinone-8) (rxn08557_c0), EC 1.1.99.5
   Glycerol-3-phosphate + Menaquinone 8 -> Glycerone-phosphate + Menaquinol 8  (cytosol_0)
   Genes: Psychrobacter_sp._S40_bc35__testmultiplegenomes.RAST.CDS.998

21. Glycerone phosphate phosphohydrolase (alkaline optimum) (rxn00743_c0), EC 3.1.3.1, 3.1.3.2
   H2O + Glycerone-phosphate -> Phosphate + Glycerone  (cytosol_0)
   Genes: Psychrobacter_sp._S40_bc35__testmultiplegenomes.RAST.CDS.949 or Psychrobacter_sp._S40_bc35__testmultiplegenomes.RAST.CDS.948

22. fumarate reductase (rxn08527_c0), EC 1.3.99.1
   Fumarate + Menaquinol 8 <-> Succinate + Menaquinone 8  (cytosol_0)
   Genes: Psychrobacter_sp._S40_bc35__testmultiplegenomes.RAST.CDS.1140 and Psychrobacter_sp._S40_bc35__testmultiplegenomes.RAST.CDS.1141

23. fumarate reductase (rxn08528_c0), EC 1.3.99.1
   Fumarate + 2-Demethylmenaquinol 8 <-> Succinate + 2-Demethylmenaquinone 8  (cytosol_0)
   Genes: Psychrobacter_sp._S40_bc35__testmultiplegenomes.RAST.CDS.1141 and Psychrobacter_sp._S40_bc35__testmultiplegenomes.RAST.CDS.1140

24. quinone reductase (rxn08976_c0), EC 1.6.5.2, 1.6.5.3
   NADH + H+ + 2-Demethylmenaquinone 8 -> NAD + 2-Demethylmenaquinol 8  (cytosol_0)
   Genes: Psychrobacter_sp._S40_bc35__testmultiplegenomes.RAST.CDS.2563

25. S-adenosylmethione:2-demethylmenaquinone methyltransferase (rxn10094_c0)
   S-Adenosyl-L-methionine + 2-Demethylmenaquinone 8 -> H+ + Menaquinone 8 + S-Adenosyl-homocysteine  (cytosol_0)
   Genes: unknown gene

26. NADH dehydrogenase (menaquinone-8 & 0 protons) (rxn08971_c0), EC 1.6.5.3
   NADH + H+ + Menaquinone 8 -> NAD + Menaquinol 8  (cytosol_0)
   Genes: Psychrobacter_sp._S40_bc35__testmultiplegenomes.RAST.CDS.2563

27. L-Lactate dehydrogenase (menaquinone) (rxn08793_c0), EC 1.1.2.3
   L-Lactate + Menaquinone 8 -> Pyruvate + Menaquinol 8  (cytosol_0)
   Genes: Psychrobacter_sp._S40_bc35__testmultiplegenomes.RAST.CDS.199

28. dihydroorotic acid (menaquinone-8) (rxn08336_c0), EC 1.3.3.1
   S-Dihydroorotate + Menaquinone 8 -> Orotate + Menaquinol 8  (cytosol_0)
   Genes: Psychrobacter_sp._S40_bc35__testmultiplegenomes.RAST.CDS.2809

29. GramNegativeBiomass auto biomass (bio1)
   0.0472019 L-Tryptophan + 0.00280616 TPP + 0.179456 L-Serine + 0.352233 L-Valine + 0.00280616 Ca2+ + 0.00280616 CoA + 0.0250106 core oligosaccharide lipid A + 0.219088 L-Glutamine + 0.0311453 Stearoylcardiolipin (B. subtilis) + 0.127801 L-Methionine + 0.0792636 L-Histidine + 0.154519 L-Phenylalanine + 0.00280616 Menaquinone 8 + 0.00280616 fe3 + 0.00280616 NADP + 0.246697 L-Arginine + 0.00280616 Zn2+ + 0.00280616 2-Demethylmenaquinone 8 + 0.0250106 Peptidoglycan polymer (n subunits) + 40.1102 ATP + 0.00280616 Mn2+ + 0.200831 L-Asparagine + 0.00280616 Spermidine + 0.200831 L-Aspartate + 0.0761465 L-Cysteine + 0.00280616 Heme + 0.00280616 S-Adenosyl-L-methionine + 0.0250106 Bactoprenyl diphosphate + 0.00280616 K+ + 0.211073 L-Threonine + 0.0841036 CTP + 0.0184252 dATP + 0.00280616 Cl- + 0.0908319 UTP + 0.0311453 phosphatidylethanolamine dioctadecanoyl + 0.00280616 Pyridoxal phosphate + 0.0136186 dCTP + 0.00280616 Ubiquinone-8 + 0.285438 L-Lysine + 0.00280616 Tetrahydrofolate + 35.5403 H2O + 0.00280616 ACP + Protein biosynthesis + 0.50987 Glycine + 0.00280616 NAD + 0.00280616 Riboflavin + 0.219088 L-Glutamate + DNA replication + 0.120677 L-Tyrosine + 0.00280616 Sulfate + 0.00280616 Mg + 0.00280616 Calomide + 0.00280616 Putrescine + 0.0184252 TTP + 0.0136186 dGTP + 0.00280616 GSH + 0.00280616 FAD + 0.00280616 Cu2+ + 0.00280616 5-Methyltetrahydrofolate + RNA transcription + 0.00280616 BIOT + 0.00280616 Fe2+ + 0.00280616 Siroheme + 0.375389 L-Leucine + 0.241799 L-Isoleucine + 0.135407 GTP + 0.00280616 FMN + 0.184355 L-Proline + 0.427934 L-Alanine + 0.00280616 Co2+ + 0.0311453 Phosphatidylglycerol dioctadecanoyl + 0.00280616 10-Formyltetrahydrofolate + 0.00280616 UDP-N-acetylglucosamine -> 0.00280616 apo-ACP + 40 H+ + 0.484606 PPi + 0.00280616 Cobinamide + 0.00280616 Dimethylbenzimidazole + Biomass + 40 ADP + 0.0250106 Peptidoglycan polymer (n-1 subunits) + 39.9972 Phosphate  (cytosol_0)

30. Peptidoglycan subunit synthesis (rxn10199_c0)
   Undecaprenyl-diphospho-N-acetylmuramoyl--N-acetylglucosamine-L-ala-D-glu-meso-2-6-diaminopimeloyl-D-ala-D-ala + Peptidoglycan polymer (n-1 subunits) <-> Bactoprenyl diphosphate + Peptidoglycan polymer (n subunits)  (cytosol_0)
   Genes: Psychrobacter_sp._S40_bc35__testmultiplegenomes.RAST.CDS.556 or Psychrobacter_sp._S40_bc35__testmultiplegenomes.RAST.CDS.3067

31. isopentadecanoyl-CDPdiacylglycerol:sn-glycerol-3-phosphate 3-phosphatidyltransferase (rxn10262_c0), EC 2.7.8.5
   Glycerol-3-phosphate + CDP-1,2-diisopentadecanoylglycerol <-> CMP + Diisopentadecanoylphosphatidylglycerophosphate  (cytosol_0)
   Genes: Psychrobacter_sp._S40_bc35__testmultiplegenomes.RAST.CDS.1286

32. isopentadecanoyl-Phosphatidylglycerophosphate phosphohydrolase (rxn10268_c0), EC 3.1.3.27
   H2O + Diisopentadecanoylphosphatidylglycerophosphate -> Phosphate + H+ + Diisopentadecanoylphosphatidylglycerol  (cytosol_0)
   Genes: Psychrobacter_sp._S40_bc35__testmultiplegenomes.RAST.CDS.848

33. anteisopentadecanoyl-glycerol-3-phosphate O-acyltransferase (rxn10209_c0), EC 2.3.1.15
   Glycerol-3-phosphate + fa4coa -> CoA + 1-anteisopentadecanoyl-sn-glycerol 3-phosphate  (cytosol_0)
   Genes: Psychrobacter_sp._S40_bc35__testmultiplegenomes.RAST.CDS.1192

34. isoheptadecanoyl-glycerol-3-phosphate O-acyltransferase (rxn10205_c0), EC 2.3.1.15
   Glycerol-3-phosphate + fa11coa -> CoA + 1-isoheptadecanoyl-sn-glycerol 3-phosphate  (cytosol_0)
   Genes: Psychrobacter_sp._S40_bc35__testmultiplegenomes.RAST.CDS.1192

35. Lysophospholipase L2 (2-acylglycerophosphotidate, n-C12:0) (rxn08817_c0), EC 3.1.1.5
   H2O + 2-dodecanoyl-sn-glycerol 3-phosphate <-> 2 H+ + Glycerol-3-phosphate + ddca  (cytosol_0)
   Genes: Psychrobacter_sp._S40_bc35__testmultiplegenomes.RAST.CDS.76 or Psychrobacter_sp._S40_bc35__testmultiplegenomes.RAST.CDS.2074 or Psychrobacter_sp._S40_bc35__testmultiplegenomes.RAST.CDS.2075

36. Lysophospholipase L1 (2-acylglycerophosphotidate, n-C12:0) (periplasm) (rxn08796_c0), EC 3.1.1.5
   H2O + 1-dodecanoyl-sn-glycerol 3-phosphate <-> H+ + Glycerol-3-phosphate + ddca  (cytosol_0)
   Genes: Psychrobacter_sp._S40_bc35__testmultiplegenomes.RAST.CDS.76 or Psychrobacter_sp._S40_bc35__testmultiplegenomes.RAST.CDS.2074 or Psychrobacter_sp._S40_bc35__testmultiplegenomes.RAST.CDS.2075

37. Lysophospholipase L2 (2-acylglycerophosphotidate, n-C18:1) (rxn08823_c0), EC 3.1.1.5
   H2O + 2-octadec-11-enoyl-sn-glycerol 3-phosphate <-> 2 H+ + Glycerol-3-phosphate + octadecenoate  (cytosol_0)
   Genes: Psychrobacter_sp._S40_bc35__testmultiplegenomes.RAST.CDS.76 or Psychrobacter_sp._S40_bc35__testmultiplegenomes.RAST.CDS.2074 or Psychrobacter_sp._S40_bc35__testmultiplegenomes.RAST.CDS.2075

38. Lysophospholipase L1 (2-acylglycerophosphotidate, n-C18:1) (periplasm) (rxn08802_c0), EC 3.1.1.5
   H2O + 1-octadec-11-enoyl-sn-glycerol 3-phosphate <-> 2 H+ + Glycerol-3-phosphate + octadecenoate  (cytosol_0)
   Genes: Psychrobacter_sp._S40_bc35__testmultiplegenomes.RAST.CDS.76 or Psychrobacter_sp._S40_bc35__testmultiplegenomes.RAST.CDS.2074 or Psychrobacter_sp._S40_bc35__testmultiplegenomes.RAST.CDS.2075

39. anteisopentadecanoyl-CDPdiacylglycerol:sn-glycerol-3-phosphate 3-phosphatidyltransferase (rxn10263_c0), EC 2.7.8.5
   Glycerol-3-phosphate + CDP-1,2-dianteisopentadecanoylglycerol <-> CMP + Dianteisopentadecanoylphosphatidylglycerophosphate  (cytosol_0)
   Genes: Psychrobacter_sp._S40_bc35__testmultiplegenomes.RAST.CDS.1286

40. anteisopentadecanoyl-Phosphatidylglycerophosphate phosphohydrolase (rxn10269_c0), EC 3.1.3.27
   H2O + Dianteisopentadecanoylphosphatidylglycerophosphate -> Phosphate + H+ + Dianteisopentadecanoylphosphatidylglycerol  (cytosol_0)
   Genes: Psychrobacter_sp._S40_bc35__testmultiplegenomes.RAST.CDS.848

41. glycerol-3-phosphate acyltransferase (C18:0) (rxn08551_c0), EC 2.3.1.15
   H+ + Glycerol-3-phosphate + Octadecanoyl-ACP -> ACP + 1-octadecanoyl-sn-glycerol 3-phosphate  (cytosol_0)
   Genes: Psychrobacter_sp._S40_bc35__testmultiplegenomes.RAST.CDS.1192

42. stearyl-ACP:[acyl-carrier-protein] transferase (rxn05459_c0), EC 2.3.1.3
   CoA + H+ + Octodecanoyl-ACP <-> strcoa + ACP  (cytosol_0)
   Genes: Psychrobacter_sp._S40_bc35__testmultiplegenomes.RAST.CDS.1723

43. acyl-[acyl-carrier-protein] synthetase  (n-C16:1) (rxn08017_c0), EC 6.2.1.20
   ATP + ACP + hexadecenoate -> PPi + AMP + 2 H+ + Hexadecenoyl-ACP  (cytosol_0)
   Genes: Psychrobacter_sp._S40_bc35__testmultiplegenomes.RAST.CDS.1725

44. glycerol-3-phosphate acyltransferase (C16:1) (rxn08550_c0), EC 2.3.1.15
   2 H+ + Glycerol-3-phosphate + Hexadecenoyl-ACP -> ACP + 1-hexadec-9-enoyl-sn-glycerol 3-phosphate  (cytosol_0)
   Genes: Psychrobacter_sp._S40_bc35__testmultiplegenomes.RAST.CDS.1192

45. laurate acyl carrier protein ligase (rxn08020_c0), EC 6.2.1.20
   ATP + ddca + ACP -> PPi + AMP + H+ + Dodecanoyl-ACP  (cytosol_0)
   Genes: Psychrobacter_sp._S40_bc35__testmultiplegenomes.RAST.CDS.1725

46. glycerol-3-phosphate acyltransferase (C12:0) (rxn08546_c0), EC 2.3.1.15
   Glycerol-3-phosphate + Dodecanoyl-ACP -> ACP + 1-dodecanoyl-sn-glycerol 3-phosphate  (cytosol_0)
   Genes: Psychrobacter_sp._S40_bc35__testmultiplegenomes.RAST.CDS.1192 or Psychrobacter_sp._S40_bc35__testmultiplegenomes.RAST.CDS.1725

47. acyl-[acyl-carrier-protein] synthetase  (n-C14:1) (rxn08015_c0), EC 6.2.1.20
   ATP + ACP + tetradecenoate -> PPi + AMP + 2 H+ + Tetradecenoyl-ACP  (cytosol_0)
   Genes: Psychrobacter_sp._S40_bc35__testmultiplegenomes.RAST.CDS.1725

48. glycerol-3-phosphate acyltransferase (C14:1) (rxn08548_c0), EC 2.3.1.15
   2 H+ + Glycerol-3-phosphate + Tetradecenoyl-ACP -> ACP + 1-tetradec-7-enoyl-sn-glycerol 3-phosphate  (cytosol_0)
   Genes: Psychrobacter_sp._S40_bc35__testmultiplegenomes.RAST.CDS.1192 or Psychrobacter_sp._S40_bc35__testmultiplegenomes.RAST.CDS.1725

49. Lysophospholipase L1 (2-acylglycerophosphotidate, n-C14:1) (periplasm) (rxn08798_c0), EC 3.1.1.5
   H2O + 1-tetradec-7-enoyl-sn-glycerol 3-phosphate -> 2 H+ + Glycerol-3-phosphate + tetradecenoate  (cytosol_0)
   Genes: Psychrobacter_sp._S40_bc35__testmultiplegenomes.RAST.CDS.76 or Psychrobacter_sp._S40_bc35__testmultiplegenomes.RAST.CDS.2075 or Psychrobacter_sp._S40_bc35__testmultiplegenomes.RAST.CDS.2074

50. Phosphatidylglycerol synthase (n-C16:0) (rxn09111_c0), EC 2.7.8.5
   Glycerol-3-phosphate + CDP-1,2-dihexadecanoylglycerol <-> CMP + Phosphatidylglycerophosphate dihexadecanoyl  (cytosol_0)
   Genes: Psychrobacter_sp._S40_bc35__testmultiplegenomes.RAST.CDS.1286

51. phosphatidylglycerol phosphate phosphatase (n-C16:0) (rxn09104_c0), EC 3.1.3.27
   H2O + Phosphatidylglycerophosphate dihexadecanoyl -> Phosphate + H+ + Phosphatidylglycerol dihexadecanoyl  (cytosol_0)
   Genes: Psychrobacter_sp._S40_bc35__testmultiplegenomes.RAST.CDS.848

52. apolipoprotein N-acyltransferase (phosphatidylglycerol, periplasm) (rxn08120_c0)
   applipoprotein + Phosphatidylglycerol dihexadecanoyl <-> H+ + Lipoprotein + 2-Acyl-sn-glycero-3-phosphoglycerol hexadecanoyl  (cytosol_0)
   Genes: Psychrobacter_sp._S40_bc35__testmultiplegenomes.RAST.CDS.675 or Psychrobacter_sp._S40_bc35__testmultiplegenomes.RAST.CDS.3088

53. apolipoprotein N-acyltransferase (phosphatidylethanolamine, periplasm) (rxn08119_c0)
   applipoprotein + phosphatidylethanolamine dihexadecanoyl <-> H+ + Lipoprotein + 2-Acyl-sn-glycero-3-phosphoethanolamine (n-C16:0)  (cytosol_0)
   Genes: Psychrobacter_sp._S40_bc35__testmultiplegenomes.RAST.CDS.3088 or Psychrobacter_sp._S40_bc35__testmultiplegenomes.RAST.CDS.675

54. Lysophospholipase L2 (2-acylglycerophosphoglycerol, n-C16:0) (rxn08848_c0), EC 3.1.1.5
   H2O + 2-Acyl-sn-glycero-3-phosphoglycerol hexadecanoyl <-> H+ + Palmitate + Glycerophosphoglycerol  (cytosol_0)
   Genes: Psychrobacter_sp._S40_bc35__testmultiplegenomes.RAST.CDS.2074 or Psychrobacter_sp._S40_bc35__testmultiplegenomes.RAST.CDS.2075 or Psychrobacter_sp._S40_bc35__testmultiplegenomes.RAST.CDS.76

55. Lysophospholipase L2 (2-acylglycerophosphotidate, n-C16:0) (rxn08820_c0), EC 3.1.1.5
   H2O + 2-hexadecanoyl-sn-glycerol 3-phosphate <-> 2 H+ + Glycerol-3-phosphate + Palmitate  (cytosol_0)
   Genes: Psychrobacter_sp._S40_bc35__testmultiplegenomes.RAST.CDS.76 or Psychrobacter_sp._S40_bc35__testmultiplegenomes.RAST.CDS.2075 or Psychrobacter_sp._S40_bc35__testmultiplegenomes.RAST.CDS.2074

56. Phosphatidylglycerol synthase (n-C18:1) (rxn09114_c0), EC 2.7.8.5
   Glycerol-3-phosphate + CDP-1,2-dioctadec-11-enoylglycerol <-> CMP + Phosphatidylglycerophosphate dioctadec-11-enoyl  (cytosol_0)
   Genes: Psychrobacter_sp._S40_bc35__testmultiplegenomes.RAST.CDS.1286

57. phosphatidylglycerol phosphate phosphatase (n-C18:1) (rxn09107_c0), EC 3.1.3.27
   H2O + Phosphatidylglycerophosphate dioctadec-11-enoyl -> Phosphate + H+ + Phosphatidylglycerol dioctadec-11-enoyl  (cytosol_0)
   Genes: Psychrobacter_sp._S40_bc35__testmultiplegenomes.RAST.CDS.848

58. Lysophospholipase L2 (2-acylglycerophosphotidate, n-C18:0) (rxn08822_c0), EC 3.1.1.5
   H2O + 2-octadecanoyl-sn-glycerol 3-phosphate <-> 2 H+ + Glycerol-3-phosphate + ocdca  (cytosol_0)
   Genes: Psychrobacter_sp._S40_bc35__testmultiplegenomes.RAST.CDS.76 or Psychrobacter_sp._S40_bc35__testmultiplegenomes.RAST.CDS.2075 or Psychrobacter_sp._S40_bc35__testmultiplegenomes.RAST.CDS.2074

59. isopentadecanoyl-glycerol-3-phosphate O-acyltransferase (rxn10208_c0), EC 2.3.1.15
   Glycerol-3-phosphate + fa3coa -> CoA + 1-isopentadecanoyl-sn-glycerol 3-phosphate  (cytosol_0)
   Genes: Psychrobacter_sp._S40_bc35__testmultiplegenomes.RAST.CDS.1192

60. Lysophospholipase L1 (2-acylglycerophosphotidate, n-C18:0) (periplasm) (rxn08801_c0), EC 3.1.1.5
   H2O + 1-octadecanoyl-sn-glycerol 3-phosphate <-> H+ + Glycerol-3-phosphate + ocdca  (cytosol_0)
   Genes: Psychrobacter_sp._S40_bc35__testmultiplegenomes.RAST.CDS.2074 or Psychrobacter_sp._S40_bc35__testmultiplegenomes.RAST.CDS.2075 or Psychrobacter_sp._S40_bc35__testmultiplegenomes.RAST.CDS.76

61. isohexadecanoyl-CDPdiacylglycerol:sn-glycerol-3-phosphate 3-phosphatidyltransferase (rxn10264_c0), EC 2.7.8.5
   Glycerol-3-phosphate + CDP-1,2-diisohexadecanoylglycerol <-> CMP + Diisohexadecanoylphosphatidylglycerophosphate  (cytosol_0)
   Genes: Psychrobacter_sp._S40_bc35__testmultiplegenomes.RAST.CDS.1286

62. isohexadecanoyl-Phosphatidylglycerophosphate phosphohydrolase (rxn10270_c0), EC 3.1.3.27
   H2O + Diisohexadecanoylphosphatidylglycerophosphate -> Phosphate + H+ + Diisohexadecanoylphosphatidylglycerol  (cytosol_0)
   Genes: Psychrobacter_sp._S40_bc35__testmultiplegenomes.RAST.CDS.848

63. Lysophospholipase L2 (2-acylglycerophosphotidate, n-C16:1) (rxn08821_c0), EC 3.1.1.5
   H2O + 2-hexadec-9-enoyl-sn-glycerol 3-phosphate <-> 2 H+ + Glycerol-3-phosphate + hexadecenoate  (cytosol_0)
   Genes: Psychrobacter_sp._S40_bc35__testmultiplegenomes.RAST.CDS.76 or Psychrobacter_sp._S40_bc35__testmultiplegenomes.RAST.CDS.2075 or Psychrobacter_sp._S40_bc35__testmultiplegenomes.RAST.CDS.2074

64. Phosphatidylglycerol synthase (n-C18:0) (rxn09113_c0), EC 2.7.8.5
   Glycerol-3-phosphate + CDP-1,2-dioctadecanoylglycerol <-> CMP + Phosphatidylglycerophosphate dioctadecanoyl  (cytosol_0)
   Genes: Psychrobacter_sp._S40_bc35__testmultiplegenomes.RAST.CDS.1286

65. phosphatidylglycerol phosphate phosphatase (n-C18:0) (rxn09106_c0), EC 3.1.3.27
   H2O + Phosphatidylglycerophosphate dioctadecanoyl -> Phosphate + H+ + Phosphatidylglycerol dioctadecanoyl  (cytosol_0)
   Genes: Psychrobacter_sp._S40_bc35__testmultiplegenomes.RAST.CDS.848

66. stearoyl-cardiolipin synthase (rxn10336_c0)
   2 Phosphatidylglycerol dioctadecanoyl -> Stearoylcardiolipin (B. subtilis) + Glycerol  (cytosol_0)
   Genes: unknown gene

67. glycerol-3-phosphate acyltransferase (C14:0) (rxn08547_c0), EC 2.3.1.15
   Glycerol-3-phosphate + Myristoyl-ACP -> ACP + 1-tetradecanoyl-sn-glycerol 3-phosphate  (cytosol_0)
   Genes: Psychrobacter_sp._S40_bc35__testmultiplegenomes.RAST.CDS.1192

68. 1-tetradecanoyl-sn-glycerol 3-phosphate O-acyltransferase (n-C14:0) (rxn08084_c0), EC 2.3.1.51
   H+ + Myristoyl-ACP + 1-tetradecanoyl-sn-glycerol 3-phosphate -> ACP + 1,2-ditetradecanoyl-sn-glycerol 3-phosphate  (cytosol_0)
   Genes: Psychrobacter_sp._S40_bc35__testmultiplegenomes.RAST.CDS.1540

69. CDP-diacylglycerol synthetase (n-C14:0) (rxn08307_c0), EC 2.7.7.41
   CTP + 1,2-ditetradecanoyl-sn-glycerol 3-phosphate -> PPi + H+ + CDP-1,2-ditetradecanoylglycerol  (cytosol_0)
   Genes: Psychrobacter_sp._S40_bc35__testmultiplegenomes.RAST.CDS.55

70. Phosphatidylserine syntase (n-C14:0) (rxn09206_c0), EC 2.7.8.8
   L-Serine + CDP-1,2-ditetradecanoylglycerol -> CMP + 2 H+ + phosphatidylserine ditetradecanoyl  (cytosol_0)
   Genes: Psychrobacter_sp._S40_bc35__testmultiplegenomes.RAST.CDS.1771

71. Phosphatidylserine decarboxylase (n-C14:0) (rxn09198_c0), EC 4.1.1.65
   2 H+ + phosphatidylserine ditetradecanoyl -> CO2 + phosphatidylethanolamine ditetradecanoyl  (cytosol_0)
   Genes: Psychrobacter_sp._S40_bc35__testmultiplegenomes.RAST.CDS.610

72. Phosphatidylglycerol synthase (n-C14:0) (rxn09109_c0), EC 2.7.8.5
   Glycerol-3-phosphate + CDP-1,2-ditetradecanoylglycerol <-> CMP + Phosphatidylglycerophosphate ditetradecanoyl  (cytosol_0)
   Genes: Psychrobacter_sp._S40_bc35__testmultiplegenomes.RAST.CDS.1286

73. phosphatidylglycerol phosphate phosphatase (n-C14:0) (rxn09102_c0), EC 3.1.3.27
   H2O + Phosphatidylglycerophosphate ditetradecanoyl -> Phosphate + H+ + Phosphatidylglycerol ditetradecanoyl  (cytosol_0)
   Genes: Psychrobacter_sp._S40_bc35__testmultiplegenomes.RAST.CDS.848

74. Lysophospholipase L1 (2-acylglycerophosphotidate, n-C14:0) (periplasm) (rxn08797_c0), EC 3.1.1.5
   H2O + 1-tetradecanoyl-sn-glycerol 3-phosphate <-> H+ + Glycerol-3-phosphate + Myristic acid  (cytosol_0)
   Genes: Psychrobacter_sp._S40_bc35__testmultiplegenomes.RAST.CDS.2074 or Psychrobacter_sp._S40_bc35__testmultiplegenomes.RAST.CDS.2075 or Psychrobacter_sp._S40_bc35__testmultiplegenomes.RAST.CDS.76

75. isotetradecanoyl-glycerol-3-phosphate O-acyltransferase (rxn10207_c0), EC 2.3.1.15
   Glycerol-3-phosphate + fa1coa -> CoA + 1-isotetradecanoyl-sn-glycerol 3-phosphate  (cytosol_0)
   Genes: Psychrobacter_sp._S40_bc35__testmultiplegenomes.RAST.CDS.1192

76. myristoyl-glycerol-3-phosphate O-acyltransferase (rxn10203_c0), EC 2.3.1.15
   Glycerol-3-phosphate + Myristoyl-CoA -> CoA + 1-tetradecanoyl-sn-glycerol 3-phosphate  (cytosol_0)
   Genes: Psychrobacter_sp._S40_bc35__testmultiplegenomes.RAST.CDS.1192

77. glycerol-3-phosphate acyltransferase (C18:1) (rxn08552_c0), EC 2.3.1.15
   2 H+ + Glycerol-3-phosphate + Octadecenoyl-ACP -> ACP + 1-octadec-11-enoyl-sn-glycerol 3-phosphate  (cytosol_0)
   Genes: Psychrobacter_sp._S40_bc35__testmultiplegenomes.RAST.CDS.1192

78. 1-octadec-7-enoyl-sn-glycerol 3-phosphate O-acyltransferase (n-C18:1) (rxn08089_c0), EC 2.3.1.51
   H+ + Octadecenoyl-ACP + 1-octadec-11-enoyl-sn-glycerol 3-phosphate -> ACP + 1,2-dioctadec-11-enoyl-sn-glycerol 3-phosphate  (cytosol_0)
   Genes: Psychrobacter_sp._S40_bc35__testmultiplegenomes.RAST.CDS.1540

79. diacylglycerol kinase (n-C18:1) (rxn08300_c0), EC 2.7.1.107
   ATP + 1,2-Diacyl-sn-glycerol dioctadec-11-enoyl <-> ADP + 1,2-dioctadec-11-enoyl-sn-glycerol 3-phosphate  (cytosol_0)
   Genes: Psychrobacter_sp._S40_bc35__testmultiplegenomes.RAST.CDS.1904

80. CDP-diacylglycerol synthetase (n-C18:1) (rxn08312_c0), EC 2.7.7.41
   CTP + 1,2-dioctadec-11-enoyl-sn-glycerol 3-phosphate -> PPi + H+ + CDP-1,2-dioctadec-11-enoylglycerol  (cytosol_0)
   Genes: Psychrobacter_sp._S40_bc35__testmultiplegenomes.RAST.CDS.55

81. Phosphatidylserine syntase (n-C18:1) (rxn09211_c0), EC 2.7.8.8
   L-Serine + CDP-1,2-dioctadec-11-enoylglycerol -> CMP + 2 H+ + phosphatidylserine dioctadec-11-enoyl  (cytosol_0)
   Genes: Psychrobacter_sp._S40_bc35__testmultiplegenomes.RAST.CDS.1771

82. Phosphatidylserine decarboxylase (n-C18:1) (rxn09203_c0), EC 4.1.1.65
   2 H+ + phosphatidylserine dioctadec-11-enoyl -> CO2 + phosphatidylethanolamine dioctadec-11-enoyl  (cytosol_0)
   Genes: Psychrobacter_sp._S40_bc35__testmultiplegenomes.RAST.CDS.610

83. Phosphatidylglycerol synthase (n-C14:1) (rxn09110_c0), EC 2.7.8.5
   Glycerol-3-phosphate + CDP-1,2-ditetradec-7-enoylglycerol <-> CMP + Phosphatidylglycerophosphate ditetradec-7-enoyl  (cytosol_0)
   Genes: Psychrobacter_sp._S40_bc35__testmultiplegenomes.RAST.CDS.1286

84. phosphatidylglycerol phosphate phosphatase (n-C14:1) (rxn09103_c0), EC 3.1.3.27
   H2O + Phosphatidylglycerophosphate ditetradec-7-enoyl -> Phosphate + H+ + Phosphatidylglycerol ditetradec-7-enoyl  (cytosol_0)
   Genes: Psychrobacter_sp._S40_bc35__testmultiplegenomes.RAST.CDS.848

85. Lysophospholipase L2 (2-acylglycerophosphotidate, n-C14:0) (rxn08818_c0), EC 3.1.1.5
   H2O + 2-tetradecanoyl-sn-glycerol 3-phosphate <-> 2 H+ + Glycerol-3-phosphate + Myristic acid  (cytosol_0)
   Genes: Psychrobacter_sp._S40_bc35__testmultiplegenomes.RAST.CDS.76 or Psychrobacter_sp._S40_bc35__testmultiplegenomes.RAST.CDS.2075 or Psychrobacter_sp._S40_bc35__testmultiplegenomes.RAST.CDS.2074

86. Glycerophosphodiester phosphodiesterase (Glycerophosphoserine) (rxn08668_c0), EC 3.1.4.46
   H2O + Glycerophosphoserine <-> L-Serine + H+ + Glycerol-3-phosphate  (cytosol_0)
   Genes: Psychrobacter_sp._S40_bc35__testmultiplegenomes.RAST.CDS.2312 or Psychrobacter_sp._S40_bc35__testmultiplegenomes.RAST.CDS.3044

87. isohexadecanoyl-CDPdiacylglycerol-serine O-phosphatidyltransferase (rxn10231_c0), EC 2.7.8.8
   L-Serine + CDP-1,2-diisohexadecanoylglycerol -> CMP + 2 H+ + Diisohexadecanoylphosphatidylserine  (cytosol_0)
   Genes: Psychrobacter_sp._S40_bc35__testmultiplegenomes.RAST.CDS.1771

88. isohexadecanoyl-phosphatidylserine decarboxylase (rxn10237_c0), EC 4.1.1.65
   2 H+ + Diisohexadecanoylphosphatidylserine -> CO2 + Diisohexadecanoylphosphatidylethanolamine  (cytosol_0)
   Genes: Psychrobacter_sp._S40_bc35__testmultiplegenomes.RAST.CDS.610

89. isotetradecanoyl-CDPdiacylglycerol-serine O-phosphatidyltransferase (rxn10228_c0), EC 2.7.8.8
   L-Serine + CDP-1,2-diisotetradecanoylglycerol -> CMP + 2 H+ + Diisotetradecanoylphosphatidylserine  (cytosol_0)
   Genes: Psychrobacter_sp._S40_bc35__testmultiplegenomes.RAST.CDS.1771

90. isotetradecanoyl-phosphatidylserine decarboxylase (rxn10234_c0), EC 4.1.1.65
   2 H+ + Diisotetradecanoylphosphatidylserine -> CO2 + Diisotetradecanoylphosphatidylethanolamine  (cytosol_0)
   Genes: Psychrobacter_sp._S40_bc35__testmultiplegenomes.RAST.CDS.610

91. Phosphatidylserine syntase (n-C16:1) (rxn09209_c0), EC 2.7.8.8
   L-Serine + CDP-1,2-dihexadec-9-enoylglycerol -> CMP + 2 H+ + phosphatidylserine dihexadec-9-enoyl  (cytosol_0)
   Genes: Psychrobacter_sp._S40_bc35__testmultiplegenomes.RAST.CDS.1771

92. Phosphatidylserine decarboxylase (n-C16:1) (rxn09201_c0), EC 4.1.1.65
   2 H+ + phosphatidylserine dihexadec-9-enoyl -> CO2 + phosphatidylethanolamine dihexadec-9enoyl  (cytosol_0)
   Genes: Psychrobacter_sp._S40_bc35__testmultiplegenomes.RAST.CDS.610

93. anteisopentadecanoyl-CDPdiacylglycerol-serine O-phosphatidyltransferase (rxn10230_c0), EC 2.7.8.8
   L-Serine + CDP-1,2-dianteisopentadecanoylglycerol -> CMP + 2 H+ + Dianteisopentadecanoylphosphatidylserine  (cytosol_0)
   Genes: Psychrobacter_sp._S40_bc35__testmultiplegenomes.RAST.CDS.1771

94. anteisopentadecanoyl-phosphatidylserine decarboxylase (rxn10236_c0), EC 4.1.1.65
   2 H+ + Dianteisopentadecanoylphosphatidylserine -> CO2 + Dianteisopentadecanoylphosphatidylethanolamine  (cytosol_0)
   Genes: Psychrobacter_sp._S40_bc35__testmultiplegenomes.RAST.CDS.610

95. anteisoheptadecanoyl-CDPdiacylglycerol-serine O-phosphatidyltransferase (rxn10227_c0), EC 2.7.8.8
   L-Serine + CDP-1,2-dianteisoheptadecanoylglycerol -> CMP + 2 H+ + Dianteisoheptadecanoylphosphatidylserine  (cytosol_0)
   Genes: Psychrobacter_sp._S40_bc35__testmultiplegenomes.RAST.CDS.1771

96. anteisoheptadecanoyl-phosphatidylserine decarboxylase (rxn10233_c0), EC 4.1.1.65
   2 H+ + Dianteisoheptadecanoylphosphatidylserine -> CO2 + Dianteisoheptadecanoylphosphatidylethanolamine  (cytosol_0)
   Genes: Psychrobacter_sp._S40_bc35__testmultiplegenomes.RAST.CDS.610

97. Phosphatidylserine syntase (n-C18:0) (rxn09210_c0), EC 2.7.8.8
   L-Serine + CDP-1,2-dioctadecanoylglycerol -> CMP + 2 H+ + phosphatidylserine dioctadecanoyl  (cytosol_0)
   Genes: Psychrobacter_sp._S40_bc35__testmultiplegenomes.RAST.CDS.1771

98. Phosphatidylserine decarboxylase (n-C18:0) (rxn09202_c0), EC 4.1.1.65
   2 H+ + phosphatidylserine dioctadecanoyl -> CO2 + phosphatidylethanolamine dioctadecanoyl  (cytosol_0)
   Genes: Psychrobacter_sp._S40_bc35__testmultiplegenomes.RAST.CDS.610

99. Phosphatidylserine syntase (n-C12:0) (rxn09205_c0), EC 2.7.8.8
   L-Serine + CDP-1,2-didodecanoylglycerol -> CMP + 2 H+ + phosphatidylserine didodecanoyl  (cytosol_0)
   Genes: Psychrobacter_sp._S40_bc35__testmultiplegenomes.RAST.CDS.1771

100. Phosphatidylserine decarboxylase (n-C12:0) (rxn09197_c0), EC 4.1.1.65
   2 H+ + phosphatidylserine didodecanoyl -> CO2 + phosphatidylethanolamine didodecanoyl  (cytosol_0)
   Genes: Psychrobacter_sp._S40_bc35__testmultiplegenomes.RAST.CDS.610

101. isopentadecanoyl-CDPdiacylglycerol-serine O-phosphatidyltransferase (rxn10229_c0), EC 2.7.8.8
   L-Serine + CDP-1,2-diisopentadecanoylglycerol -> CMP + 2 H+ + Diisopentadecanoylphosphatidylserine  (cytosol_0)
   Genes: Psychrobacter_sp._S40_bc35__testmultiplegenomes.RAST.CDS.1771

102. isopentadecanoyl-phosphatidylserine decarboxylase (rxn10235_c0), EC 4.1.1.65
   2 H+ + Diisopentadecanoylphosphatidylserine -> CO2 + Diisopentadecanoylphosphatidylethanolamine  (cytosol_0)
   Genes: Psychrobacter_sp._S40_bc35__testmultiplegenomes.RAST.CDS.610

103. isoheptadecanoyl-CDPdiacylglycerol-serine O-phosphatidyltransferase (rxn10226_c0), EC 2.7.8.8
   L-Serine + CDP-1,2-diisoheptadecanoylglycerol -> CMP + 2 H+ + Diisoheptadecanoylphosphatidylserine  (cytosol_0)
   Genes: Psychrobacter_sp._S40_bc35__testmultiplegenomes.RAST.CDS.1771

104. isoheptadecanoyl-phosphatidylserine decarboxylase (rxn10232_c0), EC 4.1.1.65
   2 H+ + Diisoheptadecanoylphosphatidylserine -> CO2 + Diisoheptadecanoylphosphatidylethanolamine  (cytosol_0)
   Genes: Psychrobacter_sp._S40_bc35__testmultiplegenomes.RAST.CDS.610

105. Phosphatidylserine syntase (n-C14:1) (rxn09207_c0), EC 2.7.8.8
   L-Serine + CDP-1,2-ditetradec-7-enoylglycerol -> CMP + 2 H+ + phosphatidylserine ditetradec-7-enoyl  (cytosol_0)
   Genes: Psychrobacter_sp._S40_bc35__testmultiplegenomes.RAST.CDS.1771

106. Phosphatidylserine decarboxylase (n-C14:1) (rxn09199_c0), EC 4.1.1.65
   2 H+ + phosphatidylserine ditetradec-7-enoyl -> CO2 + phosphatidylethanolamine ditetradec-7-enoyl  (cytosol_0)
   Genes: Psychrobacter_sp._S40_bc35__testmultiplegenomes.RAST.CDS.610